Glutathione metabolism in Levilactobacillus spicheri DSM 15429
Subsystem of Lactobacillus spicheri DSM 15429 (Tjmoutinho/Lactobacillus), a genome-scale metabolic model of Levilactobacillus spicheri DSM 15429. It holds 5 reactions and 6 genes.
The model file names no subsystems; reactions are grouped by the subsystem or pathway that their identifiers have in BiGG, VMH, KEGG or MetaCyc, so a group may be only a fragment of its pathway.

1. L-cysteinylglycine dipeptidase, EC 3.4.11.1, 3.4.11.2, 3.4.11.23
   H2O + Cys-Gly <-> Glycine + L-Cysteine  (cytosol)
   Genes: (1423805_._4_._peg_._1828 or 1423805_._4_._peg_._407) or 1423805_._4_._peg_._631

2. L-Glutamate:L-cysteine gamma-ligase (ADP-forming), EC 6.3.2.2
   ATP + L-Glutamate + L-Cysteine -> ADP + Phosphate + H+ + gamma-Glutamylcysteine  (cytosol)
   Genes: 1423805_._4_._peg_._1408

3. glutathione gamma-glutamylaminopeptidase, EC 2.3.2.2, 3.4.19.13
   L-Glutamate + Cys-Gly -> H2O + GSH  (cytosol)

4. Glutathione:hydrogen-peroxide oxidoreductase, EC 1.11.1.9
   H2O2 + 2 GSH -> 2 H2O + Oxidized glutathione  (cytosol)
   Genes: 1423805_._4_._peg_._1014 or 1423805_._4_._peg_._1014

5. Thiosulfate:thiol sulfurtransferase, EC 2.8.1.3
   2 GSH + H2S2O3 <-> H+ + Sulfite + Oxidized glutathione + H2S  (cytosol)
   Genes: 1423805_._4_._peg_._2047

Genes: 1423805_._4_._peg_._1408, 1423805_._4_._peg_._1828, 1423805_._4_._peg_._407, 1423805_._4_._peg_._631, 1423805_._4_._peg_._1014, 1423805_._4_._peg_._2047